RPMI_8226_Zielinski_2017_core (PhysiCelldFBA/dfba_sbml_models): Tyrosine metabolism
Organism: Homo sapiens
4 reactions and 4 genes.
The model file names no subsystems; reactions are grouped by the subsystem or pathway that their identifiers have in BiGG, VMH, KEGG or MetaCyc, so a group may be only a fragment of its pathway.

1. 4-Hydroxyphenylpyruvate:oxygen oxidoreductase, EC 1.13.11.27
   3-(4-Hydroxyphenyl)pyruvate + O2 -> CO2 + Homogentisate  (cytosol)
   Genes: HPD

2. Homogentisate:oxygen 1,2-oxidoreductase (decyclizing), EC 1.13.11.5
   Homogentisate + O2 -> 4-Maleylacetoacetate + H+  (cytosol)
   Genes: HGD

3. maleylacetoacetate isomerase, EC 5.2.1.2
   4-Maleylacetoacetate -> 4-Fumarylacetoacetate  (cytosol)
   Genes: GSTZ1 or GSTZ1 or GSTZ1

4. fumarylacetoacetase, EC 3.7.1.2
   4-Fumarylacetoacetate + H2O -> Acetoacetate + Fumarate + H+  (cytosol)
   Genes: FAH